AGORA2 Streptococcus mutans ST1: Xenobiotics metabolism
Organism: Streptococcus mutans ST1
27 reactions and 17 genes.

- Aldophosphamide + H+ + NADH ⇌ Alcophosphamide + NAD+ in the cytosol. alcophosphamide:NAD+ oxidoreductase, encoded by SMU83_RS03360 or SMU83_RS08810.
- H2O + NAD+ + o-Formylbenzoic acid ⇌ 2 H+ + NADH + Phthalate in the cytosol. 2-carboxybenzaldehyde dehydrogenase, encoded by I6L88_RS04405 or SMU83_RS05475.
- cis-3-Chloro-2-propene-1-ol + NAD+ ⇌ cis-3-Chloroallyl aldehyde + H+ + NADH in the cytosol. cis-3-Chloro-2-propene-1-ol:NAD+ oxidoreductase, encoded by SMU83_RS08810 or SMU83_RS03360.
- Cyclopropylmelamine + H2O + H+ ⇌ N-Cyclopropylammeline + Ammonium in the cytosol. Cyromazine hydrolase, encoded by SMU83_RS01795.
- N-Cyclopropylammeline + H2O + H+ ⇌ N-Cyclopropylammelide + Ammonium in the cytosol. N-Cyclopropylammeline Hydrolase, encoded by SMU83_RS01795.
- N-Cyclopropylammelide + H2O + H+ ⇌ Cyanuric acid + Cyclopropylamine in the cytosol. N-Cyclopropylammelide Hydrolase, encoded by SMU83_RS01795.
- Dichloromethane + H2O ⇌ 2 Hydrochloric Acid + formaldehyde in the cytosol. Dichloromethane chloride-lyase (chloride-hydrolysing), encoded by I6L88_RS04170 or SMU83_RS01320.
- formaldehyde + Mycothiol + NAD+ ⇌ H+ + NADH + S-Formylmycothiol in the cytosol. formaldehyde:NAD+ oxidoreductase (mycothiol-formylating), encoded by SMU83_RS05475 or I6L88_RS04405.
- 5-Deoxy-5-fluorocytidine + H2O + H+ ⇌ 5-Deoxy-5-fluorouridine + Ammonium in the cytosol. 5-deoxy-5-fluorocytidine aminohydrolase, encoded by SMU83_RS04795.
- N-Formimino-L-aspartate ⇌ H2O + Imidazolone acetate in the cytosol. N-Formimino-L-aspartate hydroxylase, encoded by SMU83_RS02525.
- 5-Fluorouracil + H+ + 5-Phospho-alpha-D-ribose 1-diphosphate ⇌ 5-Fluorouridine monophosphate + Diphosphate in the cytosol. 5-fluorouridine monophosphate:diphosphate phospho-alpha-D-ribosyl-transferase, encoded by SMU83_RS01025 or WP_002297252.1.
- epsilon-Caprolactam + H2O ⇌ 6-Aminohexanoate in the cytosol. 2-Hydroxy-cyclohexan-1-one amidohydrolase, encoded by SMU83_RS02525.
- Chloral Hydrate + H+ + NADH → Trichloroethanol + H2O + NAD+ in the cytosol. Trichloroethanol:NAD+ Oxidoreductase (EC 1.1.1.1), encoded by SMU83_RS03360 or SMU83_RS08810. KEGG R07105.
- 2-Hydroxy-4-hydroxymethyl-benzaldehyde + H2O + NAD+ ⇌ 4-Hydroxymethylsalicylate + 2 H+ + NADH in the cytosol. 4-Hydroxymethylsalicylaldehyde: NAD+ Oxidoreductase, encoded by I6L88_RS04405 or SMU83_RS05475.
- 1-Hydroxy-2-naphthaldehyde + H2O + NAD+ ⇌ 1-Hydroxy-2-naphthoate + 2 H+ + NADH in the cytosol. 1-Hydroxy-2-naphthaldehyde: NAD+ Oxidoreductase, encoded by SMU83_RS05475 or I6L88_RS04405.
- 6-Oxo-2-hydroxycyclohexane-1-carboxyl-CoA + H2O ⇌ 3-Hydroxypimelyl-CoA + H+ in the cytosol. 2-hydroxy-6-oxocyclohexane-1-carbonyl-CoA hydrolase (decyclizing), encoded by fghA or SMU83_RS02980.
- 4-Hydroxy-5-phenyltetrahydro-1,3-oxazin-2-one + NAD+ ⇌ 5-Phenyl-1,3-oxazinane-2,4-dione + H+ + NADH in the cytosol. 4-hydroxy-5-phenyltetrahydro-1,3-oxazin-2-one:NAD+ oxidoreductase, encoded by SMU83_RS08810 or SMU83_RS03360.
- 3-Isopropylbut-3-enoyl-CoA + H2O ⇌ 3-Isopropylbut-3-enoic acid + CoA + 2 H+ in the cytosol. 3-Isopropylbut-3-enoyl-CoA thioesterase, encoded by fghA or SMU83_RS02980.
- 2-Oxocyclohexane-1-carbonyl-CoA + H2O ⇌ 2 H+ + Pimeloyl-CoA in the cytosol. 2-Ketocyclohexane-1-carboxyl-CoA Hydrolase, encoded by SMU83_RS02980 or fghA.
- ATP + Deoxy-5-methylcytidylate ⇌ 5-Methyldeoxycytidine diphosphate + ADP in the cytosol. ATP:5-methyldeoxycytidine-5-phosphate phosphotransferase, encoded by pyrH.
- H2O + 2-Hydroxy-3-methylbenzaldehyde + NAD+ ⇌ 3-Methylsalicylate + 2 H+ + NADH in the cytosol. 3-Methylsalicylaldehyde: NAD+ Oxidoreductase, encoded by I6L88_RS04405 or SMU83_RS05475.
- 1-Naphthaldehyde + H2O + NAD+ ⇌ alpha-Naphthoic acid + 2 H+ + NADH in the cytosol. 1-Naphthaldehyde: NAD+ Oxidoreductase, encoded by SMU83_RS05475 or I6L88_RS04405.
- 2-Naphthaldehyde + H2O + NAD+ ⇌ beta-Naphthoic acid + 2 H+ + NADH in the cytosol. 2-Naphthaldehyde: NAD+ Oxidoreductase, encoded by I6L88_RS04405 or SMU83_RS05475.
- 2-Phenyl-1,3-propanediol monocarbamate + NAD+ ⇌ 3-Carbamoyl-2-phenylpropionaldehyde + H+ + NADH in the cytosol. 2-phenyl-1,3-propanediol monocarbamate:NAD+ oxidoreductase, encoded by SMU83_RS08810 or SMU83_RS03360.
- NAD+ + trans-3-Chloro-2-propene-1-ol ⇌ H+ + NADH + trans-3-Chloroallyl aldehyde in the cytosol. trans-3-Chloro-2-propene-1-ol:NAD+ oxidoreductase, encoded by SMU83_RS08810 or SMU83_RS03360.
- 6-Thioinosine 5-monophosphate + H2O + NAD+ ⇌ 6-Thioxanthine 5-monophosphate + H+ + NADH in the cytosol. 6-thioinosine 5-monophosphate:NAD+ oxidoreductase, encoded by WP_002296869.1.
- ATP + Viomycin ⇌ ADP + H+ + O-Phosphoviomycin in the cytosol. ATP:viomycin O-phosphotransferase, encoded by SMU83_RS08105 or I6L88_RS02015.

Genes: SMU83_RS03360, SMU83_RS08810, I6L88_RS04405, SMU83_RS05475, SMU83_RS01795, I6L88_RS04170, SMU83_RS01320, SMU83_RS04795, SMU83_RS02525, SMU83_RS01025, WP_002297252.1, fghA, SMU83_RS02980, pyrH, WP_002296869.1, SMU83_RS08105, I6L88_RS02015